Reactions with no subsystem in Escherichia coli (genome 562.61705) (part 3 of 4)
Subsystem of BiGGr 562_61705, a genome-scale metabolic model of Escherichia coli (genome 562.61705). It holds 580 reactions and 249 genes.

- acetyl-CoA(4-) + Rhamanosyl-N-acetylglucosamyl-undecaprenyl diphosphate => O-acetyl-rhamanosyl-N-acetylglucosamyl-undecaprenyl diphosphate + coenzyme A(4-) in the cytosol. Rhamanosyl-N-acetylglucosamyl-undecaprenyl diphosphate O-acetyltransferase (LPS O16 antigen biosynthesis), encoded by GAP.
- O-acetyl-rhamanosyl-N-acetylglucosamyl-undecaprenyl diphosphate + UDP-alpha-D-glucose(2-) => Glucosyl-O-acetyl-rhamanosyl-N-acetylglucosamyl-undecaprenyl diphosphate + hydron + UDP(3-) in the cytosol. Glucosyltransferase I (LPS O16 antigen biosynthesis), encoded by GAP.
- Glucosyl-O-acetyl-rhamanosyl-N-acetylglucosamyl-undecaprenyl diphosphate + UDP-alpha-D-galactofuranose(2-) => Galactofuranosyl-glucosyl-O-acetyl-rhamanosyl-N-acetylglucosamyl-undecaprenyl diphosphate + hydron + UDP(3-) in the cytosol. Galactofuranosyltransferase (LPS O16 antigen biosynthesis), encoded by GAP.
- Galactofuranosyl-glucosyl-O-acetyl-rhamanosyl-N-acetylglucosamyl-undecaprenyl diphosphate + UDP-alpha-D-glucose(2-) => hydron + O16 antigen undecaprenyl diphosphate + UDP(3-) in the cytosol. Glucosyltransferase II (LPS O16 antigen biosynthesis), no gene assigned.
- Poly-?-1,6-N-acetyl-D-glucosamine + UDP(3-) <=> UDP-N-acetyl-alpha-D-glucosamine(2-) in the cytosol. Poly-?-1,6-N-acetyl-D-glucosamine synthase, encoded by FDFLGJJA_01684 and FDFLGJJA_01685.
- H2O + Tetradecanoyl-phosphate (n-C14:0) => 2 hydron + phosphate + tetradecanoate in the cytosol. Acylphosphatase (C14:0), encoded by FDFLGJJA_01640.
- PE(0:0/14:0) + ATP(4-) + tetradecanoate => adenosine 5'-monophosphate(2-) + Phosphatidylethanolamine (ditetradecanoyl, n-C14:0) + diphosphate(3-) in the cytosol. 2-acyl-glycerophospho-ethanolamine acyltransferase (n-C14:0), encoded by FDFLGJJA_03639.
- 2-Acyl-sn-glycero-3-phosphoglycerol (n-C14:0) + ATP(4-) + tetradecanoate => adenosine 5'-monophosphate(2-) + Phosphatidylglycerol (ditetradecanoyl, n-C14:0) + diphosphate(3-) in the cytosol. 2-acyl-glycerophospho-glycerol acyltransferase (n-C14:0), encoded by FDFLGJJA_03639.
- 2-Acyl-sn-glycero-3-phosphoglycerol (n-C14:0) + Phosphatidylglycerol (ditetradecanoyl, n-C14:0) => Acyl phosphatidylglycerol (n-C14:0) + sn-glycero-3-phosphoglycerol(1-) in the cytosol. Lysophospholipase L2 (acyltransferase, 2-acyl-glycerophosphoglycerol, n-C14:0), encoded by FDFLGJJA_04694.
- PE(0:0/14:0) + Phosphatidylglycerol (ditetradecanoyl, n-C14:0) => Acyl phosphatidylglycerol (n-C14:0) + glycerophosphatidylethanolamine in the cytosol. Lysophospholipase L2 (acyltransferase, 2-acyl-glycerophosphoethanolamine, n-C14:0), encoded by FDFLGJJA_04694.
- L-cysteine zwitterion + SufSE sulfur acceptor complex => L-alanine + SufSE with bound sulfur in the cytosol. SUF Cysteine desulfuration, encoded by FDFLGJJA_02407 and FDFLGJJA_02406.
- FADH2(2-) + 2 Ferrichrome => FAD + 2 iron(2+) + 2 Ferrichrome minus Fe(III) + 2 hydron in the cytosol. Ferrichrome reductase, no gene assigned.
- 2 Aerobactin + FADH2(2-) => 2 aerobactinate(3-) + FAD + 2 iron(2+) + 2 hydron in the cytosol. Aerobactin reductase, no gene assigned.
- FADH2(2-) + 2 Generic ferrioxamine-Fe-III => FAD + 2 iron(2+) + 2 Ferroxamine minus Fe(3) + 2 hydron in the cytosol. Ferroxamine reductase, encoded by FDFLGJJA_00611.
- FADH2(2-) + 2 Fe(III)hydroxamate => FAD + 2 iron(2+) + 2 Fe(III)hydoxamate, unloaded + 2 hydron in the cytosol. Fe(III)hydroxamate reductase, no gene assigned.
- 2 Coprogen + FADH2(2-) => 2 Coprogen unloaded (no Fe(III)) + FAD + 2 iron(2+) + 2 hydron in the cytosol. Coprogen(Fe(III)) reductase, no gene assigned.
- FAD + palmitoyl-CoA(4-) <=> FADH2(2-) + (E)-hexadec-2-enoyl-CoA(4-) in the cytosol. Acyl-CoA dehydrogenase (hexadecanoyl-CoA), encoded by FDFLGJJA_00901.
- FAD + stearoyl-CoA(4-) <=> FADH2(2-) + trans-2-octadecenoyl-CoA(4-) in the cytosol. Acyl-CoA dehydrogenase (octadecanoyl-CoA), encoded by FDFLGJJA_00901.
- lauroyl-CoA(4-) + FAD <=> trans-dodec-2-enoyl-CoA(4-) + FADH2(2-) in the cytosol. Acyl-CoA dehydrogenase (dodecanoyl-CoA), encoded by FDFLGJJA_00901.
- FAD + octanoyl-CoA(4-) <=> FADH2(2-) + trans-oct-2-enoyl-CoA(4-) in the cytosol. Acyl-CoA dehydrogenase (octanoyl-CoA), encoded by FDFLGJJA_00901.
- FAD + hexanoyl-CoA(4-) <=> FADH2(2-) + trans-hex-2-enoyl-CoA(4-) in the cytosol. Acyl-CoA dehydrogenase (hexanoyl-CoA), encoded by FDFLGJJA_00901.
- decanoyl-CoA(4-) + FAD <=> trans-dec-2-enoyl-CoA(4-) + FADH2(2-) in the cytosol. Acyl-CoA dehydrogenase (decanoyl-CoA), encoded by FDFLGJJA_00901.
- FAD + myristoyl-CoA(4-) <=> FADH2(2-) + trans-tetradec-2-enoyl-CoA(4-) in the cytosol. Acyl-CoA dehydrogenase (tetradecanoyl-CoA), encoded by FDFLGJJA_00901.
- crotonoyl-CoA(4-) + FADH2(2-) => butyryl-CoA(4-) + FAD in the cytosol. Acyl-CoA dehydrogenase (butanoyl-CoA), encoded by FDFLGJJA_02422.
- butyryl-CoA(4-) + FAD => crotonoyl-CoA(4-) + FADH2(2-) in the cytosol. Acyl-CoA dehydrogenase (butanoyl-CoA), encoded by FDFLGJJA_00901.
- H2O + Octadecanoyl-phosphate (n-C18:0) => 2 hydron + octadecanoate + phosphate in the cytosol. Acylphosphatase (C18:0), encoded by FDFLGJJA_01640.
- 2-Acyl-sn-glycero-3-phosphoglycerol (n-C18:0) + ATP(4-) + octadecanoate => adenosine 5'-monophosphate(2-) + Phosphatidylglycerol (dioctadecanoyl, n-C18:0) + diphosphate(3-) in the cytosol. 2-acyl-glycerophospho-glycerol acyltransferase (n-C18:0), encoded by FDFLGJJA_03639.
- CDP-1,2-ditetradec-7-enoylglycerol + sn-glycerol 3-phosphate(2-) => cytidine 5'-monophosphate(2-) + hydron + Phosphatidylglycerophosphate (ditetradec-7-enoyl, n-C14:1) in the cytosol. Phosphatidylglycerol synthase (n-C14:1), encoded by FDFLGJJA_02634.
- H2O + Phosphatidylglycerophosphate (ditetradec-7-enoyl, n-C14:1) => Phosphatidylglycerol (ditetradec-7-enoyl, n-C14:1) + phosphate in the cytosol. Phosphatidylglycerol phosphate phosphatase (n-C14:1), encoded by FDFLGJJA_01139 or FDFLGJJA_02079.
- CDP-1,2-ditetradec-7-enoylglycerol + L-serine => cytidine 5'-monophosphate(2-) + hydron + Phosphatidylserine (ditetradec-7-enoyl, n-C14:1) in the cytosol. Phosphatidylserine syntase (n-C14:1), encoded by FDFLGJJA_03376.
- CDP-1,2-dioctadecanoylglycerol + L-serine => cytidine 5'-monophosphate(2-) + hydron + Phosphatidylserine (dioctadecanoyl, n-C18:0) in the cytosol. Phosphatidylserine syntase (n-C18:0), encoded by FDFLGJJA_03376.
- CDP-1,2-dioctadecanoylglycerol + H2O => cytidine 5'-monophosphate(2-) + 2 hydron + 1,2-dioctadecanoyl-sn-glycerol 3-phosphate in the cytosol. CDP-Diacylglycerol pyrophostatase (n-C18:0), encoded by FDFLGJJA_00037.
- H2O + 1,2-dioctadecanoyl-sn-glycerol 3-phosphate => 1,2-dioctadecanoyl-sn-glycerol + phosphate in the cytosol. Phosphatidate phosphatase (n-C18:0), encoded by FDFLGJJA_02079.
- 1,2-dioctadecanoyl-sn-glycerol + ATP(4-) => ADP(3-) + hydron + 1,2-dioctadecanoyl-sn-glycerol 3-phosphate in the cytosol. Diacylglycerol kinase (n-C18:0), encoded by FDFLGJJA_00176.
- CDP-1,2-ditetradecanoylglycerol + H2O => cytidine 5'-monophosphate(2-) + 2 hydron + 1,2-dimyrsitoylphosphatidate(2-) in the cytosol. CDP-Diacylglycerol pyrophostatase (n-C14:0), encoded by FDFLGJJA_00037.
- CDP-1,2-ditetradecanoylglycerol + sn-glycerol 3-phosphate(2-) => cytidine 5'-monophosphate(2-) + hydron + Phosphatidylglycerophosphate (ditetradecanoyl, n-C14:0) in the cytosol. Phosphatidylglycerol synthase (n-C14:0), encoded by FDFLGJJA_02634.
- H2O + Phosphatidylglycerophosphate (ditetradecanoyl, n-C14:0) => Phosphatidylglycerol (ditetradecanoyl, n-C14:0) + phosphate in the cytosol. Phosphatidylglycerol phosphate phosphatase (n-C14:0), encoded by FDFLGJJA_01139 or FDFLGJJA_02079.
- lipid X(2-) + UDP-2,3-bis(3-hydroxytetradecanoyl)glucosamine => hydron + 2,3,2',3'-tetrakis(3-hydroxytetradecanoyl)-alpha-D-glucosaminyl-1,6-beta-D-glucosamine 1-phosphate(2-) + UDP(3-) in the cytosol. Lipid A disaccaride synthase, encoded by FDFLGJJA_00831.
- (R)-3-Hydroxytetradecanoyl-[acyl-carrier protein] => H2O + Trans-Tetradec-2-enoyl-[acyl-carrier protein] in the cytosol. 3-hydroxyacyl-[acyl-carrier-protein] dehydratase (n-C14:0), encoded by FDFLGJJA_01626 or FDFLGJJA_00829.
- CDP-1,2-dioctadec-11-enoylglycerol + sn-glycerol 3-phosphate(2-) => cytidine 5'-monophosphate(2-) + hydron + Phosphatidylglycerophosphate (dioctadec-11-enoyl, n-C18:1) in the cytosol. Phosphatidylglycerol synthase (n-C18:1), encoded by FDFLGJJA_02634.
- H2O + Phosphatidylglycerophosphate (dioctadec-11-enoyl, n-C18:1) => Phosphatidylglycerol (dioctadec-11-enoyl, n-C18:1) + phosphate in the cytosol. Phosphatidylglycerol phosphate phosphatase (n-C18:1), encoded by FDFLGJJA_02079 or FDFLGJJA_01139.
- 2-Acyl-sn-glycero-3-phosphoglycerol (n-C18:1) + Phosphatidylglycerol (dioctadec-11-enoyl, n-C18:1) => Acyl phosphatidylglycerol (n-C18:1) + sn-glycero-3-phosphoglycerol(1-) in the cytosol. Lysophospholipase L2 (acyltransferase, 2-acyl-glycerophosphoglycerol, n-C18:1), encoded by FDFLGJJA_04694.
- 2-Acyl-sn-glycero-3-phosphoethanolamine (n-C18:1) + Phosphatidylglycerol (dioctadec-11-enoyl, n-C18:1) => Acyl phosphatidylglycerol (n-C18:1) + glycerophosphatidylethanolamine in the cytosol. Lysophospholipase L2 (acyltransferase, 2-acyl-glycerophosphoethanolamine, n-C18:1), encoded by FDFLGJJA_04694.
- 2 (S)-S-adenosyl-L-methionine + Phosphatidylglycerol (dioctadec-11-enoyl, n-C18:1) => 2 S-adenosyl-L-homocysteine zwitterion + Cyclopropane phosphatidylglycerol (dioctadec-11,12-cyclo-anoyl, n-C18:0 cyclo) + 2 hydron in the cytosol. Cyclopropane fatty acid synthase (Phosphatidylglycerol, n-C18:0), encoded by FDFLGJJA_02388.
- CDP-1,2-dioctadec-11-enoylglycerol + L-serine => cytidine 5'-monophosphate(2-) + hydron + Phosphatidylserine (dioctadec-11-enoyl, n-C18:1) in the cytosol. Phosphatidylserine syntase (n-C18:1), encoded by FDFLGJJA_03376.
- GDP(3-) + Glutaredoxin (reduced) => dGDP(3-) + Glutaredoxin (oxidized) + H2O in the cytosol. Ribonucleoside-diphosphate reductase (GDP) (glutaredoxin), encoded by (FDFLGJJA_01531 and FDFLGJJA_03445 and FDFLGJJA_03446) or (FDFLGJJA_03445 and FDFLGJJA_03446 and FDFLGJJA_01720) or (FDFLGJJA_03445 and FDFLGJJA_03446 and FDFLGJJA_02380) or (FDFLGJJA_03445 and FDFLGJJA_03446 and FDFLGJJA_04482).
- CDP-1,2-dihexadec-9-enoylglycerol + L-serine => cytidine 5'-monophosphate(2-) + hydron + Phosphatidylserine (dihexadec-9-enoyl, n-C16:1) in the cytosol. Phosphatidylserine syntase (n-C16:1), encoded by FDFLGJJA_03376.
- CDP-1,2-dihexadec-9-enoylglycerol + sn-glycerol 3-phosphate(2-) => cytidine 5'-monophosphate(2-) + hydron + Phosphatidylglycerophosphate (dihexadec-9-enoyl, n-C16:1) in the cytosol. Phosphatidylglycerol synthase (n-C16:1), encoded by FDFLGJJA_02634.
- H2O + Phosphatidylglycerophosphate (dihexadec-9-enoyl, n-C16:1) => Phosphatidylglycerol (dihexadec-9-enoyl, n-C16:1) + phosphate in the cytosol. Phosphatidylglycerol phosphate phosphatase (n-C16:1), encoded by FDFLGJJA_01139 or FDFLGJJA_02079.
- butane-1-sulfonate + FMNH2(2-) + dioxygen => butanal + FMN + H2O + hydron + sulfite in the cytosol. FMNH2-dependent monooxygenase (butanesulfonate), encoded by FDFLGJJA_01614.
- 2 Fe(III)hydroxamate + FMNH2(2-) => 2 iron(2+) + 2 Fe(III)hydoxamate, unloaded + FMN + 2 hydron in the cytosol. Fe(III)hydroxamate reductase, no gene assigned.
- FMNH2(2-) + dioxygen + sulfonatoacetate => FMN + glyoxylate + H2O + hydron + sulfite in the cytosol. FMNH2-dependent monooxygenase (sulfoacetate), encoded by FDFLGJJA_01614.
- 2 Ferrichrome + FMNH2(2-) => 2 iron(2+) + 2 Ferrichrome minus Fe(III) + FMN + 2 hydron in the cytosol. Ferrichrome reductase, no gene assigned.
- 2 Aerobactin + FMNH2(2-) => 2 aerobactinate(3-) + 2 iron(2+) + FMN + 2 hydron in the cytosol. Aerobactin reductase, no gene assigned.
- 2 Generic ferrioxamine-Fe-III + FMNH2(2-) => 2 iron(2+) + 2 Ferroxamine minus Fe(3) + FMN + 2 hydron in the cytosol. Ferroxamine reductase, encoded by FDFLGJJA_00611.
- 2 Fe-enterobactin + FMNH2(2-) => 2 enterobactin + 2 iron(2+) + FMN + 2 hydron in the cytosol. Fe-enterobactin reduction (Fe(III)-unloading), no gene assigned.
- FMNH2(2-) + methanesulfonate + dioxygen => formaldehyde + FMN + H2O + hydron + sulfite in the cytosol. FMNH2-dependent monooxygenase (methanesulfonate), encoded by FDFLGJJA_01614.
- 2 Coprogen + FMNH2(2-) => 2 Coprogen unloaded (no Fe(III)) + 2 iron(2+) + FMN + 2 hydron in the cytosol. Coprogen(Fe(III)) reductase, no gene assigned.
- Dihydroneopterin <=> 2-amino-6-(hydroxymethyl)-7,8-dihydropteridin-4-ol + (Z)-1,2-ethenediol in the cytosol. Dihydroneopterin aldolase reversible, encoded by FDFLGJJA_03914.
- CDP-1,2-didodecanoylglycerol + H2O => cytidine 5'-monophosphate(2-) + 2 hydron + 1,2-didodecanoyl-sn-glycerol 3-phosphate in the cytosol. CDP-Diacylglycerol pyrophostatase (n-C12:0), encoded by FDFLGJJA_00037.
- CDP-1,2-didodecanoylglycerol + L-serine => cytidine 5'-monophosphate(2-) + hydron + Phosphatidylserine (didodecanoyl, n-C12:0) in the cytosol. Phosphatidylserine syntase (n-C12:0), encoded by FDFLGJJA_03376.
- sn-glycerol 3-phosphate(2-) + Octadecanoyl-phosphate (n-C18:1) => 1-octadec-11-enoyl-sn-glycerol 3-phosphate + hydron + phosphate in the cytosol. Acyl-phosphate:glycerol-3-phosphate acyltransferase (C18:1), encoded by FDFLGJJA_03915.
- H2O + Octadecanoyl-phosphate (n-C18:1) => 2 hydron + oleate + phosphate in the cytosol. Acylphosphatase (C18:1), encoded by FDFLGJJA_01640.
- 2-Acyl-sn-glycero-3-phosphoglycerol (n-C18:1) + ATP(4-) + oleate => adenosine 5'-monophosphate(2-) + Phosphatidylglycerol (dioctadec-11-enoyl, n-C18:1) + diphosphate(3-) in the cytosol. 2-acyl-glycerophospho-glycerol acyltransferase (n-C18:1), encoded by FDFLGJJA_03639.
- 2-Acyl-sn-glycero-3-phosphoethanolamine (n-C18:1) + ATP(4-) + oleate => adenosine 5'-monophosphate(2-) + Phosphatidylethanolamine (dioctadec-11-enoyl, n-C18:1) + diphosphate(3-) in the cytosol. 2-acyl-glycerophospho-ethanolamine acyltransferase (n-C18:1), encoded by FDFLGJJA_03639.
- L-methionine (S)-S-oxide + Reduced thioredoxin => H2O + L-methionine + Oxidized thioredoxin in the cytosol. L-methionine-S-oxide reductase, encoded by (FDFLGJJA_03373 and FDFLGJJA_00442) or (FDFLGJJA_04647 and FDFLGJJA_00442) or (FDFLGJJA_04420 and FDFLGJJA_03373) or (FDFLGJJA_04420 and FDFLGJJA_04647).
- L-methionine (R)-S-oxide + Reduced thioredoxin => H2O + L-methionine + Oxidized thioredoxin in the cytosol. L-methionine-R-sulfoxide reductase, encoded by (FDFLGJJA_03373 and FDFLGJJA_02505) or (FDFLGJJA_04647 and FDFLGJJA_02505) or (FDFLGJJA_02555 and FDFLGJJA_04647) or (FDFLGJJA_02555 and FDFLGJJA_03373).
- GDP(3-) + Reduced thioredoxin => dGDP(3-) + H2O + Oxidized thioredoxin in the cytosol. Ribonucleoside-diphosphate reductase (GDP), encoded by (FDFLGJJA_04647 and FDFLGJJA_03011 and FDFLGJJA_03012) or (FDFLGJJA_03373 and FDFLGJJA_03011 and FDFLGJJA_03012).
- hydrogen peroxide + Reduced thioredoxin => 2 H2O + Oxidized thioredoxin in the cytosol. Hydrogen peroxide reductase (thioredoxin), encoded by (FDFLGJJA_04647 and FDFLGJJA_03232) or FDFLGJJA_02438 or (FDFLGJJA_03373 and FDFLGJJA_03232).
- Fused thiol:disulfide interchange protein (oxidized) + Reduced thioredoxin => Fused thiol:disulfide interchange protein (reduced) + Oxidized thioredoxin in the cytosol. DsbD reductase, encoded by (FDFLGJJA_03373 and FDFLGJJA_00353) or (FDFLGJJA_04647 and FDFLGJJA_00353).
- 2-trans,6-trans-farnesyl diphosphate(3-) + H2O + ferroheme b(2-) => ferroheme o(2-) + diphosphate(3-) in the cytosol. Heme O synthase, encoded by FDFLGJJA_01151.
- chorismate(2-) => isochorismate(2-) in the cytosol. isochorismate synthase, encoded by FDFLGJJA_01293.
- 7,8-dihydroneopterin 3'-phosphate(2-) + H2O => Dihydroneopterin + phosphate in the cytosol. Dihydroneopterin monophosphate dephosphorylase, no gene assigned.
- Dihydroneopterin <=> 7,8-dihydromonapterin in the cytosol. Dihydroneopterin epimerase, encoded by FDFLGJJA_03914.
- hydrogen cyanide + Thiosulfate => hydron + sulfite + thiocyanate in the cytosol. Cyanide sulfurtransferase, encoded by FDFLGJJA_04275 or FDFLGJJA_03436 or FDFLGJJA_03318.
- GDP-alpha-D-mannose(2-) => Ecoli_panGEMs__gdpofuc_DUP1 + H2O in the cytosol. GDP-D-mannose dehydratase, encoded by FDFLGJJA_02839.
- Ecoli_panGEMs__gdpofuc_DUP1 => GDP-4-dehydro-6-deoxy-alpha-D-mannose(2-) in the cytosol. GDP-4-dehydro-6-deoxy-D-mannose epimerase, encoded by FDFLGJJA_02838.
- L-glutamine + H2O => L-glutamate(1-) + ammonium in the cytosol. glutaminase, encoded by FDFLGJJA_01208 or FDFLGJJA_02256.
- dTDP-4-dehydro-6-deoxy-alpha-D-glucose(2-) + L-glutamate(1-) => 2-oxoglutarate(2-) + DTDP-4-amino-4,6-dideoxy-D-galactose in the cytosol. DTDP-4-amino-4,6-dideoxy-D-glucose transaminase, encoded by FDFLGJJA_04657.
- L-ascorbate-6-phosphate + H2O => 3-dehydro-L-gulonate 6-phosphate + hydron in the cytosol. L-ascorbate 6-phosphate lactonase, encoded by FDFLGJJA_00414.
- H2O + hydrogenphosphite => dihydrogen + phosphate in the periplasm. Phosphonate hydrogenase (periplasm), encoded by FDFLGJJA_01105.
- hydrogen cyanide + Thiosulfate => hydron + sulfite + thiocyanate in the periplasm. Cyanide sulfurtransferase (periplasmic), encoded by FDFLGJJA_02107.
- 2 hydron + 2 superoxide => hydrogen peroxide + dioxygen in the periplasm. superoxide dismutase (EC 1.15.1.1), encoded by FDFLGJJA_02373.
- Core oligosaccharide lipid A + hydron + hexadecanoate => H2O + Hepta-acylated core oligosaccharide lipid A (E. coli) in the extracellular space. Core oligosaccharide lipid A:hexadecanoate transferase (n-C16:0) (extracellular membrane), encoded by FDFLGJJA_01321.
- hydron + hexadecanoate + (Kdo)2-lipid A(6-) (E. coli) => H2O + Hepta-acylated KDO(2)-lipid (A) in the extracellular space. Lipid A:hexadecanoate transferase (n-C16:0) (extracellular membrane), encoded by FDFLGJJA_01321.
- 2 alpha-D-FucNAc4-(1->4)-beta-D-ManNAcA-(1->4)-D-GlcNAc-undecaprenyl diphosphate(3-) => (enterobacterial common antigen)x2 undecaprenyl-diphosphate + hydron + ditrans,polycis-undecaprenyl diphosphate(3-) in the periplasm. Enterobacterial common antigen polymerase (periplasm), encoded by FDFLGJJA_04651 and FDFLGJJA_04660.
- (enterobacterial common antigen)x2 undecaprenyl-diphosphate + alpha-D-FucNAc4-(1->4)-beta-D-ManNAcA-(1->4)-D-GlcNAc-undecaprenyl diphosphate(3-) => (enterobacterial common antigen)x3 undecaprenyl-diphosphate + hydron + ditrans,polycis-undecaprenyl diphosphate(3-) in the periplasm. Enterobacterial common antigen polymerase (periplasm), encoded by FDFLGJJA_04651 and FDFLGJJA_04660.
- (enterobacterial common antigen)x3 undecaprenyl-diphosphate + alpha-D-FucNAc4-(1->4)-beta-D-ManNAcA-(1->4)-D-GlcNAc-undecaprenyl diphosphate(3-) => (enterobacterial common antigen)x4 undecaprenyl-diphosphate + hydron + ditrans,polycis-undecaprenyl diphosphate(3-) in the periplasm. Enterobacterial common antigen polymerase (periplasm), encoded by FDFLGJJA_04651 and FDFLGJJA_04660.
- Core oligosaccharide lipid A + (enterobacterial common antigen)x4 undecaprenyl-diphosphate => (enterobacterial common antigen)x4 core oligosaccharide lipid A + hydron + ditrans,polycis-undecaprenyl diphosphate(3-) in the periplasm. Enterobacterial common antigen (x4) O-antigen ligase (periplasm), encoded by GAP.
- Core oligosaccharide lipid A + ditrans,polycis-undecaprenyl diphosphate(3-) => Core oligosaccharide lipid A diphosphate + ditrans,polycis-undecaprenyl phosphate(2-) in the periplasm. Lipid A core kinase (periplasm), encoded by FDFLGJJA_02952.
- 2 Fe(III)hydroxamate + 1,5-dihydroriboflavin => 2 iron(2+) + 2 Fe(III)hydoxamate, unloaded + 2 hydron + riboflavin in the cytosol. Fe(III)hydroxamate reductase, no gene assigned.
- 2 Fe-enterobactin + 1,5-dihydroriboflavin => 2 enterobactin + 2 iron(2+) + 2 hydron + riboflavin in the cytosol. Fe-enterobactin reduction (Fe(III)-unloading), no gene assigned.
- Core oligosaccharide lipid A + Undecaprenyl phosphate-4-amino-4-deoxy-L-arabinose => 4-Amino-4-deoxy-L-arabinose modified core oligosaccharide lipid A + ditrans,polycis-undecaprenyl phosphate(2-) in the periplasm. 4-amino-4-deoxy-L-arabinotransferase (LPS lipid A modification, periplasmic face of membrane)), encoded by FDFLGJJA_03036.
- N-Acetyl-D-glucosamine(anhydrous)N-Acetylmuramyl-tetrapeptide + H2O => L-alanine-D-glutamate-meso-2,6-diaminoheptanedioate-D-alanine + N-Acetyl-D-glucosamine(anhydrous)N-Acetylmuramic acid in the cytosol. N-Acetyl-D-glucosamine(anhydrous)N-Acetylmuramyl-tetrapeptide amidase, encoded by FDFLGJJA_00755.
- L-alanine-D-glutamate-meso-2,6-diaminoheptanedioate-D-alanine + H2O => L-alanine-D-glutamate-meso-2,6-diaminoheptanedioate + D-alanine in the cytosol. Tetrapeptide L,D-carboxypeptidase, encoded by FDFLGJJA_01913.
- L-alanine-D-glutamate-meso-2,6-diaminoheptanedioate + H2O => meso-2,6-diaminopimelic acid dizwitterion + L-alanyl-D-glutamate(1-) in the cytosol. L-alanyl-gamma-D-glutamyl-meso-diaminopimelate hydrolase, encoded by FDFLGJJA_02125.
- L-alanine-D-glutamate-meso-2,6-diaminoheptanedioate + ATP(4-) + UDP-N-acetyl-alpha-D-muramate(3-) => ADP(3-) + hydron + phosphate + UDP-N-acetyl-alpha-D-muramoyl-L-alanyl-D-gamma-glutamyl-meso-2,6-diaminoheptanedioate(4-) in the cytosol. UDP-N-acetylmuramate:L-alanyl-gamma-D-glutamyl-meso-diaminopimelate ligase, encoded by FDFLGJJA_00452.
- D-alanine + FAD + H2O => FADH2(2-) + ammonium + pyruvate in the cytosol. D-Amino acid dehydrogenase, encoded by FDFLGJJA_01910.
- L-alanine-D-glutamate-meso-2,6-diaminoheptanedioate-D-alanine + ATP(4-) + UDP-N-acetyl-alpha-D-muramate(3-) => ADP(3-) + hydron + phosphate + UDP-N-acetylmuramoyl-L-alanyl-D-gamma-glutamyl-meso-2,6-diaminopimelate-D-alanine in the cytosol. UDP-N-acetylmuramate:L-alanyl-gamma-D-glutamyl-meso-diaminopimelate-D-alanine ligase, encoded by FDFLGJJA_00452.
- H2O + UDP-N-acetylmuramoyl-L-alanyl-D-gamma-glutamyl-meso-2,6-diaminopimelate-D-alanine => D-alanine + UDP-N-acetyl-alpha-D-muramoyl-L-alanyl-D-gamma-glutamyl-meso-2,6-diaminoheptanedioate(4-) in the cytosol. UDP-N-acetylmuramoyl-L-alanyl-D-gamma-glutamyl-meso-2,6-diaminopimelate-D-alanine L,D-carboxypeptidase, encoded by FDFLGJJA_01913.
- N-Acetyl-D-glucosamine(anhydrous)N-Acetylmuramic acid + H2O => N-acetyl-D-glucosamine + 1,6-anhydro-N-acetyl-beta-muramate in the cytosol. N-Acetyl-D-glucosamine(anhydrous)N-Acetylmuramyl beta -1,4-N-acetylglucosaminidase, encoded by FDFLGJJA_01762.
- 2,3-diaminopropionate + H2O => 2 ammonium + pyruvate in the cytosol. 2,3-diaminopropionate amonnia lyase, encoded by FDFLGJJA_03656.
- 2 Aerobactin + 1,5-dihydroriboflavin => 2 aerobactinate(3-) + 2 iron(2+) + 2 hydron + riboflavin in the cytosol. Aerobactin reductase, no gene assigned.
- 2 Generic ferrioxamine-Fe-III + 1,5-dihydroriboflavin => 2 iron(2+) + 2 Ferroxamine minus Fe(3) + 2 hydron + riboflavin in the cytosol. Ferroxamine reductase, encoded by FDFLGJJA_00611.
- 2 Ferrichrome + 1,5-dihydroriboflavin => 2 iron(2+) + 2 Ferrichrome minus Fe(III) + 2 hydron + riboflavin in the cytosol. Ferrichrome reductase, no gene assigned.
- 2 Coprogen + 1,5-dihydroriboflavin => 2 Coprogen unloaded (no Fe(III)) + 2 iron(2+) + 2 hydron + riboflavin in the cytosol. Coprogen(Fe(III)) reductase, no gene assigned.
- 1,4-alpha-D-glucan => Maltohexaose in the cytosol. Alpha-amylase, encoded by FDFLGJJA_02650.
- 1,4-alpha-D-glucan => Maltohexaose in the periplasm. Alpha-amylase (periplasm), encoded by FDFLGJJA_04440.
- N-Acetyl-D-glucosamine(anhydrous)N-Acetylmuramyl-tetrapeptide + H2O => D-alanine + N-Acetyl-D-glucosamine(anhydrous)N-Acetylmuramyl-tripeptide in the cytosol. N-Acetyl-D-glucosamine(anhydrous)N-Acetylmuramyl-tetrapeptide L,D-carboxypeptidase, encoded by FDFLGJJA_01913.
- N-Acetyl-D-glucosamine(anhydrous)N-Acetylmuramyl-tripeptide + H2O => L-alanine-D-glutamate-meso-2,6-diaminoheptanedioate + N-Acetyl-D-glucosamine(anhydrous)N-Acetylmuramic acid in the cytosol. N-Acetyl-D-glucosamine(anhydrous)N-Acetylmuramyl-tripeptide amidase, encoded by FDFLGJJA_00755.
- N-Acetyl-D-glucosamine(anhydrous)N-Acetylmuramyl-tripeptide + H2O => N-acetyl-D-glucosamine + 1,6-anhydrous-N-Acetylmuramyl-tripeptide in the cytosol. N-Acetyl-D-glucosamine(anhydrous)N-Acetylmuramyl-tripeptide beta -1,4-N-acetylglucosaminidase, encoded by FDFLGJJA_01762.
- 1,6-anhydrous-N-Acetylmuramyl-tripeptide + H2O => L-alanine-D-glutamate-meso-2,6-diaminoheptanedioate + 1,6-anhydro-N-acetyl-beta-muramate in the cytosol. Anhydrous-N-Acetylmuramyl-tripeptide amidase, encoded by FDFLGJJA_00755.
- ATP(4-) + H2O + selanide => adenosine 5'-monophosphate(2-) + phosphate + Selenophosphate in the cytosol. Selenophosphate synthase, encoded by FDFLGJJA_02491.
- Ecoli_panGEMs__C16638 + H2O + Selenophosphate => 2 phosphate + Ecoli_panGEMs__sectrna in the cytosol. selenophosphate:O-phospho-L-seryl-tRNASec selenium transferase, encoded by FDFLGJJA_04458.
- ditrans,polycis-undecaprenyl phosphate(2-) + UDP-4-deoxy-4-formamido-beta-L-arabinopyranose(2-) => Undecaprenyl phosphate-4-amino-4-formyl-L-arabinose + UDP(3-) in the cytosol. Undecaprenyl phosphate-L-Ara4FN transferase, encoded by FDFLGJJA_03033.
- H2O + Undecaprenyl phosphate-4-amino-4-formyl-L-arabinose => formate + Undecaprenyl phosphate-4-amino-4-deoxy-L-arabinose in the cytosol. Undecaprenyl phosphate-L-Ara4FN formylase, encoded by FDFLGJJA_03035.
- ADP-L-glycero-beta-D-manno-heptose(2-) + heptosyl-(KDO)2-lipid A(6-) => ADP(3-) + hydron + Heptosyl-heptosyl-kdo2-lipidA in the cytosol. Heptosyltransferase II (LPS core synthesis), encoded by FDFLGJJA_04491.
- ATP(4-) + Heptosyl-heptosyl-kdo2-lipidA => ADP(3-) + hydron + Phospho-heptosyl-heptosyl-kdo2-lipidA in the cytosol. LPS heptose kinase I (LPS core synthesis), encoded by FDFLGJJA_04499.
- ADP-L-glycero-beta-D-manno-heptose(2-) + Phospho-heptosyl-heptosyl-kdo2-lipidA => ADP(3-) + hydron + Heptosyl-phospho-heptosyl-heptosyl-kdo2-lipidA in the cytosol. Heptosyltransferase III (LPS core synthesis), encoded by FDFLGJJA_04501.
- ATP(4-) + Heptosyl-phospho-heptosyl-heptosyl-kdo2-lipidA => ADP(3-) + hydron + Phospho-heptosyl-phospho-heptosyl-heptosyl-kdo2-lipidA in the cytosol. LPS heptose kinase II (LPS core synthesis), encoded by GAP.
- CMP-3-deoxy-beta-D-manno-octulosonate(2-) + Phospho-heptosyl-phospho-heptosyl-heptosyl-kdo2-lipidA => cytidine 5'-monophosphate(2-) + hydron + Kdo-phospho-heptosyl-phospho-heptosyl-heptosyl-kdo2-lipidA in the cytosol. 3-deoxy-D-manno-octulosonic acid transferase III (LPS core biosynthesis), encoded by GAP.
- dTDP-6-deoxy-beta-L-mannose(2-) + Kdo-phospho-heptosyl-phospho-heptosyl-heptosyl-kdo2-lipidA => dTDP(3-) + hydron + Inner core oligosaccharide lipid A (E coli) in the cytosol. Rhamnosyltransferase I (LPS core biosynthesis), encoded by GAP.
- Inner core oligosaccharide lipid A (E coli) + UDP-alpha-D-glucose(2-) => Glucosyl-inner core oligosaccharide lipid A + hydron + UDP(3-) in the cytosol. Glucosyltransferase I (LPS core synthesis), encoded by FDFLGJJA_04500.
- Glucosyl-inner core oligosaccharide lipid A + UDP-alpha-D-glucose(2-) => Galactosyl-glucosyl-inner core oligosaccharide lipid A + hydron + UDP(3-) in the cytosol. Galactosyltransferase I (LPS core synthesis), encoded by GAP.
- Galactosyl-glucosyl-inner core oligosaccharide lipid A + UDP-alpha-D-glucose(2-) => Glucosyl-galactosyl-glucosyl-inner core oligosaccharide lipid A + hydron + UDP(3-) in the cytosol. Glucosyltransferase II (LPS core synthesis), encoded by GAP.
- Glucosyl-galactosyl-glucosyl-inner core oligosaccharide lipid A + UDP-alpha-D-glucose(2-) => Glucosyl-glucosyl-galactosyl-glucosyl-inner core oligosaccharide lipid A + hydron + UDP(3-) in the cytosol. Glucosyltransferase III (LPS core synthesis), encoded by GAP.
- ADP-L-glycero-beta-D-manno-heptose(2-) + Glucosyl-glucosyl-galactosyl-glucosyl-inner core oligosaccharide lipid A => ADP(3-) + Core oligosaccharide lipid A + hydron in the cytosol. Heptosyltransferase IV (LPS core synthesis), encoded by GAP.
- ATP(4-) + H2O => ADP(3-) + hydron + phosphate in the cytosol. ATP maintenance requirement, encoded by FDFLGJJA_00379.
- ATP(4-) + 2-formamido-N(1)-(5-O-phosphonato-beta-D-ribosyl)acetamidine => ADP(3-) + 5-amino-1-(5-phospho-D-ribosyl)imidazole + 2 hydron + phosphate in the cytosol. Phosphoribosylaminoimidazole synthase, encoded by FDFLGJJA_03239.
- 5-amino-1-(5-phospho-D-ribosyl)imidazole + ATP(4-) + hydrogencarbonate => 5-carboxylatoamino-1-(5-O-phosphonato-D-ribosyl)imidazole(3-) + ADP(3-) + hydron + phosphate in the cytosol. Phosphoribosylaminoimidazole carboxylase, encoded by FDFLGJJA_01242.
- H2O + Phosphatidylethanolamine (ditetradecanoyl, n-C14:0) => PE(0:0/14:0) + hydron + tetradecanoate in the periplasm. Phospholipase A1 (phosphatidylethanolamine, n-C14:0) (periplasm), encoded by FDFLGJJA_04690.
- H2O + Phosphatidylethanolamine (dihexadec-9enoyl, n-C16:1) => 2-Acyl-sn-glycero-3-phosphoethanolamine (n-C16:1) + hydron + palmitoleate in the periplasm. Phospholipase A1 (phosphatidylethanolamine, n-C16:1) (periplasm), encoded by FDFLGJJA_04690.
- 2-Acyl-sn-glycero-3-phosphoglycerol (n-C16:1) + H2O => sn-glycero-3-phosphoglycerol(1-) + hydron + palmitoleate in the cytosol. Lysophospholipase L2 (2-acylglycerophosphoglycerol, n-C16:1), encoded by FDFLGJJA_04694.
- 2-Acyl-sn-glycero-3-phosphoglycerol (n-C18:1) + H2O => sn-glycero-3-phosphoglycerol(1-) + hydron + oleate in the cytosol. Lysophospholipase L2 (2-acylglycerophosphoglycerol, n-C18:1), encoded by FDFLGJJA_04694.
- 2-Acyl-sn-glycero-3-phosphoethanolamine (n-C14:1) + H2O => glycerophosphatidylethanolamine + hydron + myristoleate in the cytosol. Lysophospholipase L2 (2-acylglycerophosphoethanolamine, n-C14:1), encoded by FDFLGJJA_04694.
- 2-Acyl-sn-glycero-3-phosphoethanolamine (n-C16:1) + H2O => glycerophosphatidylethanolamine + hydron + palmitoleate in the cytosol. Lysophospholipase L2 (2-acylglycerophosphoethanolamine, n-C16:1), encoded by FDFLGJJA_04694.
- 2-Acyl-sn-glycero-3-phosphoethanolamine (n-C18:1) + H2O => glycerophosphatidylethanolamine + hydron + oleate in the cytosol. Lysophospholipase L2 (2-acylglycerophosphoethanolamine, n-C18:1), encoded by FDFLGJJA_04694.
- 2-Acyl-sn-glycero-3-phosphoglycerol (n-C18:0) + H2O => sn-glycero-3-phosphoglycerol(1-) + hydron + octadecanoate in the cytosol. Lysophospholipase L2 (2-acylglycerophosphoglycerol, n-C18:0), encoded by FDFLGJJA_04694.
- 2-Acyl-sn-glycero-3-phosphoglycerol (n-C14:1) + H2O => sn-glycero-3-phosphoglycerol(1-) + hydron + myristoleate in the cytosol. Lysophospholipase L2 (2-acylglycerophosphoglycerol, n-C14:1), encoded by FDFLGJJA_04694.
- H2O + Phosphatidylethanolamine (didodecanoyl, n-C12:0) => 2-Acyl-sn-glycero-3-phosphoethanolamine (n-C12:0) + dodecanoate + hydron in the periplasm. Phospholipase A1 (phosphatidylethanolamine, n-C12:0) (periplasm), encoded by FDFLGJJA_04690.
- Applipoprotein + 1,2-dihexadecanoyl-sn-glycero-3-phosphoethanolamine zwitterion => 2-hexadecanoyl-sn-glycero-3-phosphoethanolamine zwitterion + Lipoprotein in the periplasm. Apolipoprotein N-acyltransferase (phosphatidylethanolamine, periplasm), encoded by FDFLGJJA_02404 and FDFLGJJA_01348.
- H2O + Phosphatidylethanolamine (dioctadec-11-enoyl, n-C18:1) => 2-Acyl-sn-glycero-3-phosphoethanolamine (n-C18:1) + hydron + oleate in the periplasm. Phospholipase A1 (phosphatidylethanolamine, n-C18:1) (periplasm), encoded by FDFLGJJA_04690.
- H2O + Phosphatidylglycerophosphate (ditetradecanoyl, n-C14:0) => Phosphatidylglycerol (ditetradecanoyl, n-C14:0) + phosphate in the periplasm. Phosphatidylglycerol phosphate phosphatase (periplasm, n-C14:0), encoded by FDFLGJJA_01139 or FDFLGJJA_02079.
- H2O + Phosphatidylglycerol (ditetradecanoyl, n-C14:0) => 2-Acyl-sn-glycero-3-phosphoglycerol (n-C14:0) + hydron + tetradecanoate in the periplasm. Phospholipase A1 (phosphatidylglycerol, n-C14:0) (periplasm), encoded by FDFLGJJA_04690.
- H2O + Phosphatidylglycerol (ditetradecanoyl, n-C14:0) => 1-tetradecanoyl-sn-glycero-3-phospho-(1'-sn-glycerol)(1-) + hydron + tetradecanoate in the periplasm. Phospholipase A2 (phosphatidylglycerol, n-C14:0) (periplasm), encoded by FDFLGJJA_04690.
- 2 Phosphatidylglycerol (ditetradecanoyl, n-C14:0) <=> Cardiolipin (tetratetradecanoyl, n-C14:0) + glycerol in the periplasm. Cardiolipin synthase (periplasmic, n-C14:0), encoded by FDFLGJJA_01975 or FDFLGJJA_01473.
- Cardiolipin (tetratetradecanoyl, n-C14:0) + H2O => hydron + 1,2-dimyrsitoylphosphatidate(2-) + Phosphatidylglycerol (ditetradecanoyl, n-C14:0) in the periplasm. Cardiolipin hydrolase (periplasm, n-C14:0), no gene assigned.
- H2O + 1,2-dimyrsitoylphosphatidate(2-) => 1-tetradecanoyl-sn-glycerol 3-phosphate + hydron + tetradecanoate in the periplasm. Phospholipase A2 (phosphatidate, n-C14:0) (periplasm), encoded by FDFLGJJA_04690.
- 1-tetradecanoyl-sn-glycerol 3-phosphate + H2O => sn-glycerol 3-phosphate(2-) + hydron + tetradecanoate in the periplasm. Lysophospholipase L1 (2-acylglycerophosphotidate, n-C14:0) (periplasm), encoded by FDFLGJJA_01221.
- H2O + 1,2-dimyrsitoylphosphatidate(2-) => 2-tetradecanoyl-sn-glycerol 3-phosphate + tetradecanoate in the periplasm. Phospholipase A1 (phosphatidate, n-C14:0) (periplasm), encoded by FDFLGJJA_04690.
- 2 Phosphatidylglycerol (dioctadecanoyl, n-C18:0) <=> Cardiolipin (tetraoctadecanoyl, n-C18:0) + glycerol in the periplasm. Cardiolipin synthase (periplasmic, n-C18:0), encoded by FDFLGJJA_01975 or FDFLGJJA_01473.
- Cardiolipin (tetraoctadecanoyl, n-C18:0) + H2O => hydron + 1,2-dioctadecanoyl-sn-glycerol 3-phosphate + Phosphatidylglycerol (dioctadecanoyl, n-C18:0) in the periplasm. Cardiolipin hydrolase (periplasm, n-C18:0), no gene assigned.
- H2O + 1,2-dioctadecanoyl-sn-glycerol 3-phosphate => 1,2-dioctadecanoyl-sn-glycerol + phosphate in the periplasm. Phosphatidate phosphatase (periplasmic, n-C18:0), encoded by FDFLGJJA_02079.
- H2O + 1,2-dioctadecanoyl-sn-glycerol 3-phosphate => 1-stearoyl-sn-glycero-3-phosphate(2-) + hydron + octadecanoate in the periplasm. Phospholipase A2 (phosphatidate, n-C18:0) (periplasm), encoded by FDFLGJJA_04690.
- H2O + 1,2-dioctadecanoyl-sn-glycerol 3-phosphate => 2-octadecanoyl-sn-glycerol 3-phosphate + octadecanoate in the periplasm. Phospholipase A1 (phosphatidate, n-C18:0) (periplasm), encoded by FDFLGJJA_04690.
- H2O + Phosphatidylglycerol (dioctadecanoyl, n-C18:0) => 2-Acyl-sn-glycero-3-phosphoglycerol (n-C18:0) + hydron + octadecanoate in the periplasm. Phospholipase A1 (phosphatidylglycerol, n-C18:0) (periplasm), encoded by FDFLGJJA_04690.
- H2O + Phosphatidylglycerol (dioctadecanoyl, n-C18:0) => 1-octadecanoyl-sn-glycero-3-phospho-(1'-sn-glycerol)(1-) + hydron + octadecanoate in the periplasm. Phospholipase A2 (phosphatidylglycerol, n-C18:0) (periplasm), encoded by FDFLGJJA_04690.
- 2 Phosphatidylglycerol (dioctadec-11-enoyl, n-C18:1) <=> Cardiolipin (tetraoctadec-11-enoyl, n-C18:1) + glycerol in the periplasm. Cardiolipin synthase (periplasmic, n-C18:1), encoded by FDFLGJJA_01975 or FDFLGJJA_01473.
- Cardiolipin (tetraoctadec-11-enoyl, n-C18:1) + H2O => hydron + 1,2-dioctadec-11-enoyl-sn-glycerol 3-phosphate + Phosphatidylglycerol (dioctadec-11-enoyl, n-C18:1) in the periplasm. Cardiolipin hydrolase (periplasm, n-C18:1), no gene assigned.
- H2O + 1,2-dioctadec-11-enoyl-sn-glycerol 3-phosphate => 2-octadec-11-enoyl-sn-glycerol 3-phosphate + oleate in the periplasm. Phospholipase A1 (phosphatidate, n-C18:1) (periplasm), encoded by FDFLGJJA_04690.